Methane metabolism in Vibrio vulnificus (strain CMCP6)
Subsystem of Path2Models BMID000000141379, a genome-scale metabolic model of Vibrio vulnificus (strain CMCP6). It holds 27 reactions and 72 genes.
The model assigns no subsystems; reactions are grouped by the KEGG pathway of their KEGG reaction, so a group may be only a fragment of its pathway. Arrows are two-way because the pipeline did not curate directions.

reaction | equation | compartment | EC | gene rule | PMID
MNXR2184_i: D-fructose-1,6-bisphosphate D-glyceraldehyde-3-phosphate-lyase (glycerone-phosphate-forming) | D-fructofuranose 1,6-bisphosphate(4-) ⇌ D-glyceraldehyde 3-phosphate + glycerone phosphate | intracellular | 4.1.2.13 | VV1_1541 or MetaCyc_GIYM_1359_MONOMER | -
MNXR39694_i: ATP:D-fructose-6-phosphate 1-phosphotransferase | H(+) + D-fructofuranose 1,6-bisphosphate(4-) + ADP ⇌ ATP + beta-D-fructofuranose 6-phosphate(2-) | intracellular | 2.7.1.11 | VV1_1257 or VV1_0707 or VV1_1349 or MetaCyc_GIYM_1123_MONOMER | -
MNXR39683_i: D-Fructose-1,6-bisphosphate 1-phosphohydrolase | H2O + D-fructofuranose 1,6-bisphosphate(4-) ⇌ beta-D-fructofuranose 6-phosphate(2-) + phosphate | intracellular | 3.1.3.11 | VV1_0707 or VV1_1349 or VV1_1257 or MetaCyc_GIYM_658_MONOMER or MetaCyc_GIYM_1208_MONOMER | -
MNXR32268_i: 3-Phosphoserine:2-oxoglutarate aminotransferase | 2-oxoglutarate + O-phospho-L-serine ⇌ 3-phospho-hydroxypyruvate + L-glutamate | intracellular | 2.6.1.52 | VV1_2813 or MetaCyc_GIYM_2544_MONOMER | -
MNXR4184_i: 3-Phospho-D-glycerate:NAD+ 2-oxidoreductase | H(+) + NADH(2-) + 3-phospho-hydroxypyruvate ⇌ 3-phospho-D-glycerate + NAD(+) | intracellular | 1.1.1.95 | VV1_1546 or VV2_0975 or MetaCyc_GIYM_3784_MONOMER or MetaCyc_GIYM_1089_MONOMER or MetaCyc_GIYM_1364_MONOMER | -
MNXR4195_i: 2-Phospho-D-glycerate 2,3-phosphomutase | 3-phospho-D-glycerate ⇌ 2-phospho-D-glycerate | intracellular | 5.4.2.1, 5.4.2.4 | VV1_1281 or VV1_2785 or VV2_1145 or MetaCyc_GIYM_3947_MONOMER or MetaCyc_GIYM_1146_MONOMER | -
MNXR1898_i: 2-phospho-D-glycerate hydro-lyase (phosphoenolpyruvate-forming) | H2O + phosphoenolpyruvate ⇌ 2-phospho-D-glycerate | intracellular | 4.2.1.11 | VV1_1579 or MetaCyc_GIYM_2191_MONOMER or MetaCyc_GIYM_2379_MONOMER or MetaCyc_GIYM_1395_MONOMER | -
MNXR3464_i: (S)-malate:NAD+ oxidoreductase | H(+) + NADH(2-) + oxaloacetate ⇌ NAD(+) + (S)-malate | intracellular | 1.1.1.299, 1.1.1.37, 1.1.1.38 | VV1_0673 or MetaCyc_GIYM_626_MONOMER | -
MNXR2769_i: D-Glycerate:NAD+ 2-oxidoreductase | H(+) + NADH(2-) + 3-hydroxypyruvate ⇌ D-glycerate + NAD(+) | intracellular | 1.1.1.26, 1.1.1.29, 1.1.1.79, 1.1.1.81 | VV1_1462 | -
MNXR2200_i: Formate:NAD+ oxidoreductase | formate + NAD(+) ⇌ NADH(2-) + CO(2) | intracellular | 1.2.1.2 | VV1_2590 or VV1_2591 or VV1_2592 or VV2_1360 or MetaCyc_GIYM_4149_MONOMER or MetaCyc_GIYM_2333_MONOMER or MetaCyc_GIYM_2339_MONOMER or MetaCyc_GIYM_2340_MONOMER or MetaCyc_GIYM_2341_MONOMER | -
MNXR4381_i: phosphate:oxaloacetate carboxy-lyase (adding phosphate;phosphoenolpyruvate-forming) | H(+) + oxaloacetate + phosphate ⇌ CO(2) + H2O + phosphoenolpyruvate | intracellular | 4.1.1.31 | VV1_1369 or VV1_0881 | -
MNXR56605_i: pyruvate:ferredoxin 2-oxidoreductase (CoA-acetylating) | H(+) + CO(2) + reduced ferredoxin + acetyl-CoA(4-) ⇌ CoA + oxidized ferredoxin + pyruvate | intracellular | 1.2.7.-, 1.2.7.1 | VV1_1630 or VV1_1631 or VV1_1632 or VV1_2098 or VV2_0469 or VV2_0470 or VV2_0471 | -
MNXR4414_i: ATP:pyruvate,water phosphotransferase | H2O + pyruvate + ATP ⇌ 2 H(+) + AMP + phosphoenolpyruvate + phosphate | intracellular | 2.7.9.2 | VV2_0005 or VV1_0644 or VV1_2992 or VV2_0206 or MetaCyc_GIYM_2902_MONOMER | -
MNXR6148_i: formate:NADP+ oxidoreductase | formate + NADP(+) ⇌ CO(2) + NADPH | intracellular | 1.2.1.2, 1.2.1.43 | VV1_2590 or VV1_2591 or VV1_2592 or VV2_1360 | -
MNXR2062_i: S-(hydroxymethyl)glutathione dehydrogenase | H(+) + NADH(2-) + S-formylglutathionate(1-) ⇌ S-(hydroxymethyl)glutathione(1-) + NAD(+) | intracellular | 1.-.-.-, 1.1.1.284 | VV1_0344 | -
MNXR2064_i: S-(hydroxymethyl)glutathione synthase | formaldehyde + glutathione ⇌ S-(hydroxymethyl)glutathione(1-) | intracellular | 4.4.1.22 | - | -
MNXR640_i: methanol:NAD+ oxidoreductase | H(+) + NADH(2-) + formaldehyde ⇌ methanol + NAD(+) | intracellular | 1.1.1.244 | VV1_2755 or VV2_1473 | -
MNXR10335_i: Methanol:oxygen oxidereductase | hydrogen peroxide + formaldehyde ⇌ methanol + dioxygen | intracellular | 1.1.3.13 | VV1_2755 or VV2_1473 | -
MNXR14745_i: methanol:ferricytochrome-c oxidoreductase | 2 H(+) + 2 ferrocytochrome c + formaldehyde ⇌ methanol + 2 ferricytochrome c | intracellular | 1.1.2.7 | VV1_2755 or VV2_1473 | -
MNXR4486_i: O-phospho-L-serine phosphohydrolase | H2O + O-phospho-L-serine ⇌ L-serine + phosphate | intracellular | 3.1.3.2, 3.1.3.26, 3.1.3.3, 3.1.3.8 | VV1_1730 or MetaCyc_GIYM_4147_MONOMER or MetaCyc_GIYM_4056_MONOMER or MetaCyc_GIYM_1529_MONOMER | -
MNXR5465_i: L-Serine:glyoxylate aminotransferase | L-serine + glyoxylate ⇌ glycine + 3-hydroxypyruvate | intracellular | 2.6.1.45 | VV1_1425 or VV1_0286 or VV2_0188 | -
MNXR2619_i: 5,10-Methylenetetrahydrofolate:glycine hydroxymethyltransferase | (6R)-5,10-methylenetetrahydrofolate + H2O + glycine ⇌ L-serine + (6S)-5,6,7,8-tetrahydrofolate | intracellular | 2.1.2.1 | VV1_0286 or VV2_0188 or VV2_0190 or MetaCyc_GIYM_3071_MONOMER or MetaCyc_GIYM_267_MONOMER | -
MNXR18595_i: 5,10-methylenetetrahydromethanopterin:glycine hydroxymethyltransferase | H2O + glycine + 5,10-methylenetetrahydromethanopterin(3-) ⇌ L-serine + 5,6,7,8-tetrahydromethanopterin(3-) | intracellular | 2.1.2.-, 2.1.2.1 | VV1_0286 or VV2_0188 | -
MNXR4502_i: acetyl-CoA:phosphate acetyltransferase | CoA + acetyl phosphate(2-) ⇌ acetyl-CoA(4-) + phosphate | intracellular | 2.3.1.8 | VV1_2220 or MetaCyc_GIYM_1977_MONOMER | -
MNXR453_i: Acetate:CoA ligase (AMP-forming) | diphosphate(3-) + AMP + acetyl-CoA(4-) ⇌ CoA + acetate + ATP | intracellular | 6.2.1.1 | VV1_1237 or MetaCyc_GIYM_1104_MONOMER | -
MNXR390_i: ATP:acetate phosphotransferase | acetyl phosphate(2-) + ADP ⇌ acetate + ATP | intracellular | 2.7.2.1, 2.7.2.15 | VV1_2221 or VV2_0148 or MetaCyc_GIYM_3032_MONOMER or MetaCyc_GIYM_1978_MONOMER | -
MNXR4826_i: S-Formylglutathione hydrolase | H2O + S-formylglutathionate(1-) ⇌ H(+) + formate + glutathione | intracellular | 3.1.2.12 | VV1_0345 | -

Genes: VV1_1541, MetaCyc_GIYM_1359_MONOMER, VV1_1579, MetaCyc_GIYM_2191_MONOMER, MetaCyc_GIYM_2379_MONOMER, MetaCyc_GIYM_1395_MONOMER, VV1_1281, VV1_2785, VV2_1145, MetaCyc_GIYM_3947_MONOMER, MetaCyc_GIYM_1146_MONOMER, VV1_1257, VV1_0707, VV1_1349, MetaCyc_GIYM_1123_MONOMER, MetaCyc_GIYM_658_MONOMER, MetaCyc_GIYM_1208_MONOMER, VV1_1237, MetaCyc_GIYM_1104_MONOMER, VV1_0673, MetaCyc_GIYM_626_MONOMER, VV1_1425, VV1_0286, VV2_0188, VV1_1546, VV2_0975, MetaCyc_GIYM_3784_MONOMER, MetaCyc_GIYM_1089_MONOMER, MetaCyc_GIYM_1364_MONOMER, VV1_1462, VV1_2813, MetaCyc_GIYM_2544_MONOMER, VV1_1730, MetaCyc_GIYM_4147_MONOMER, MetaCyc_GIYM_4056_MONOMER, MetaCyc_GIYM_1529_MONOMER, VV2_0190, MetaCyc_GIYM_3071_MONOMER, MetaCyc_GIYM_267_MONOMER, VV1_2220, MetaCyc_GIYM_1977_MONOMER, VV1_2221, VV2_0148, MetaCyc_GIYM_3032_MONOMER, MetaCyc_GIYM_1978_MONOMER, VV1_1369, VV1_0881, VV2_0005, VV1_0644, VV1_2992, VV2_0206, MetaCyc_GIYM_2902_MONOMER, VV1_2590, VV1_2591, VV1_2592, VV2_1360, MetaCyc_GIYM_4149_MONOMER, MetaCyc_GIYM_2333_MONOMER, MetaCyc_GIYM_2339_MONOMER, MetaCyc_GIYM_2340_MONOMER, MetaCyc_GIYM_2341_MONOMER, VV1_0345, VV1_0344, VV1_2755, VV2_1473, VV1_1630, VV1_1631, VV1_1632, VV1_2098, VV2_0469, VV2_0470, VV2_0471